A KEGG organism pathway
Organism: Neisseria meningitidis 510612 (serogroup A) (Prokaryotes > Bacteria > Betaproteobacteria > Neisseria)
Derived from the reference map by orthology, which does not show that the pathway is active here.
Only part of this genome's gene assignments is listed here.

[Genes]
  rpoA (NMA510612_0124): DNA-directed RNA polymerase subunit alpha [K03040; EC 2.7.7.6]
  rpoB (NMA510612_0153): DNA-directed RNA polymerase subunit beta [K03043; EC 2.7.7.6]
  rpoC (NMA510612_0151): DNA-directed RNA polymerase subunit beta' [K03046; EC 2.7.7.6]
  rpoZ (NMA510612_2160): DNA-directed RNA polymerase subunit omega [K03060; EC 2.7.7.6]

The pathway described above: RNA polymerase - Neisseria meningitidis 510612 (serogroup A)
KEGG pathway nmx03020
Class: Genetic Information Processing > Transcription
